Heme synthesis in Klebsiella pneumoniae subsp pneumoniae KPNIH21
Subsystem of AGORA2 Klebsiella pneumoniae subsp pneumoniae KPNIH21, a genome-scale metabolic model of Klebsiella pneumoniae subsp pneumoniae KPNIH21, version 2.01. It holds 9 reactions and 10 genes.
Reactions are grouped by the subsystem they have in other AGORA2 strains.

reaction | equation | compartment | EC | gene rule | PMID
FCLTc: Ferrochelatase, Cytosol | Fe2+ + Protoporphyrin => 2 H+ + Protoheme | cytoplasm | - | KPNIH21_RS23295 | -
HEMEOS: Heme O synthase | Farnesyl diphosphate + H2O + Protoheme => Heme O + Diphosphate | cytoplasm | 2.5.1.- | KPNIH21_RS23625 | -
G1SAT: glutamate-1-semialdehyde aminotransferase | L-Glutamate 1-semialdehyde <=> 5-Amino-4-oxopentanoate | cytoplasm | 5.4.3.8 | KPNIH21_RS11030 | -
PPBNGS: Porphobilinogen Synthase | 2 5-Amino-4-oxopentanoate => 2 H2O + H+ + Porphobilinogen | cytoplasm | 4.2.1.24 | KPNIH21_RS12645 or WP_002917672.1 | -
HMBS: Hydroxymethylbilane Synthase | H2O + 4 Porphobilinogen => Hydroxymethylbilane + 4 Ammonium | cytoplasm | 2.5.1.61, 4.3.1.8 | KPNIH21_RS07970 | -
UPP3S: Uroporphyrinogen-Iii Synthase | Hydroxymethylbilane => H2O + Uroporphyrinogen III | cytoplasm | 4.2.1.75 | WP_002883380.1 or KPNIH21_RS07965 | -
UPPDC1: Uroporphyrinogen Decarboxylase (Uroporphyrinogen Iii) | 4 H+ + Uroporphyrinogen III => 4 CO2 + Coproporphyrinogen III | cytoplasm | 4.1.1.37 | KPNIH21_RS04180 | -
CPPPGO: Coproporphyrinogen Oxidase (O2 Required) | Coproporphyrinogen III + 2 H+ + O2 => 2 CO2 + 2 H2O + Protoporphyrinogen IX | cytoplasm | 1.3.3.3 | KPNIH21_RS14490 | -
UPPDC2b: uroporphyrinogen decarboxylase (uroporphyrinogen I) | UroporphyrinogenI + 4 H+ => 4 CO2 + Coproporphyrinogen I | cytoplasm | 4.1.1.37 | KPNIH21_RS04180 | -